Phosphatidylcholine Biosynthesis PC(14:0/14:1(9Z)) (SMP0014217, PW015087)

Organism: Homo sapiens
Category: Metabolite Pathway / Metabolic

Description:
Phosphatidylcholines (PC) are a class of phospholipids that incorporate a phosphocholine headgroup into a diacylglycerol backbone. They are the most abundant phospholipid in eukaryotic cell membranes and has both structural and signalling roles. In eukaryotes, there exist two phosphatidylcholine biosynthesis pathways: the Kennedy pathway and the methylation pathway. The Kennedy pathway begins with the direct phosphorylation of free choline into phosphocholine followed by conversion into CDP-choline and subsequently phosphatidylcholine. It is the major synthesis route in animals. The methylation pathway involves the 3 successive methylations of phosphatidylethanolamine to form phosphatidylcholine. The first reaction of the Kennedy pathway involves the cytosol-localized enzyme choline/ethanolamine kinase catalyzing the conversion of choline into phosphocholine. Second, choline-phosphate cytidylyltransferase, localized to the endoplasmic reticulum membrane, catalyzes the conversion of phosphocholine to CDP-choline. Last, choline/ethanolaminephosphotransferase catalyzes phosphatidylcholine biosynthesis from CDP-choline. It requires either magnesium or manganese ions as cofactors. A parallel Kennedy pathway forms phosphatidylethanolamine from ethanolamine - the only difference being a different enzyme, ethanolamine-phosphate cytidylyltransferase, catalyzing the second step. Phosphatidylethanolamine is also synthesized from phosphatidylserine in the mitochondrial membrane by phosphatidylserine decarboxylase. Phosphatidylethanolamine funnels into the methylation pathway in which phosphatidylethanolamine N-methyltransferase (PEMT) then catalyzes three sequential N-methylation steps to convert phosphatidylethanolamine to phosphatidylcholine. PEMT uses S-adenosyl-L-methionine as a methyl donor.

Steps:
1. PS(14:0/14:1(9Z)) => PE(14:0/14:1(9Z)) + Carbon dioxide; enzyme: Phosphatidylserine decarboxylase proenzyme (PISD)
2. PE(14:0/14:1(9Z)) + S-Adenosylmethionine => PE-NMe(14:0/14:1(9Z)) + S-Adenosylhomocysteine; enzyme: Phosphatidylethanolamine N-methyltransferase (PEMT)
3. PE-NMe(14:0/14:1(9Z)) + S-Adenosylmethionine => S-Adenosylhomocysteine + PE-NMe2(14:0/14:1(9Z)); enzyme: Phosphatidylethanolamine N-methyltransferase (PEMT); EC 2.1.1.71
4. PE-NMe2(14:0/14:1(9Z)) + S-Adenosylmethionine => S-Adenosylhomocysteine + PC(14:0/14:1(9Z)); enzyme: Phosphatidylethanolamine N-methyltransferase (PEMT); EC 2.1.1.71
5. Ethanolamine + Adenosine triphosphate => Adenosine diphosphate + Hydrogen Ion + O-Phosphoethanolamine; enzyme: Choline kinase alpha (CHKA); EC 2.7.1.82
6. Cytidine triphosphate + O-Phosphoethanolamine => CDP-Ethanolamine + Pyrophosphate; enzyme: Ethanolamine-phosphate cytidylyltransferase (PCYT2); EC 2.7.7.14
7. CDP-Ethanolamine + DG(14:0/14:1(9Z)/0:0) => Cytidine monophosphate + PE(14:0/14:1(9Z)); enzyme: Choline/ethanolaminephosphotransferase 1 (CEPT1)
8. Choline + Adenosine triphosphate => Adenosine diphosphate + Phosphorylcholine; enzyme: Choline kinase alpha (CHKA)
9. Cytidine triphosphate + Phosphorylcholine => CDP-Choline + Pyrophosphate; enzyme: Choline-phosphate cytidylyltransferase A (PCYT1A); EC 2.7.7.15
10. DG(14:0/14:1(9Z)/0:0) + CDP-Choline => Cytidine monophosphate + PC(14:0/14:1(9Z)) + Hydrogen Ion; enzyme: Choline/ethanolaminephosphotransferase 1 (CEPT1)

Proteins:
Phosphatidylethanolamine N-methyltransferase (PEMT, Q9UBM1); Phosphatidylserine decarboxylase proenzyme (PISD, Q9UG56); Ethanolamine-phosphate cytidylyltransferase (PCYT2, Q99447); Choline/ethanolaminephosphotransferase 1 (CEPT1, Q9Y6K0); Choline kinase alpha (CHKA, P35790); Choline-phosphate cytidylyltransferase A (PCYT1A, P49585)

Metabolites:
Adenosine diphosphate; Adenosine triphosphate; CDP-Choline; CDP-Ethanolamine; Carbon dioxide; Choline; Cytidine monophosphate; Cytidine triphosphate; DG(14:0/14:1(9Z)/0:0); Ethanolamine; Hydrogen Ion; O-Phosphoethanolamine; PC(14:0/14:1(9Z)); PE(14:0/14:1(9Z)); PE-NMe(14:0/14:1(9Z)); PE-NMe2(14:0/14:1(9Z)); PS(14:0/14:1(9Z)); Phosphorylcholine; Pyrophosphate; S-Adenosylhomocysteine; S-Adenosylmethionine

References:
PMID 19915674, PMID 22791820, PMID 10893425, PMID 24387990, PMID 24387991, PMID 7918629, PMID 9083101, PMID 14702039